Lysine degradation in Acholeplasma laidlawii (strain PG-8A)
Subsystem of Path2Models BMID000000141641, a genome-scale metabolic model of Acholeplasma laidlawii (strain PG-8A). It holds 3 reactions and 4 genes.
The model assigns no subsystems; reactions are grouped by the KEGG pathway of their KEGG reaction, so a group may be only a fragment of its pathway. Arrows are two-way because the pipeline did not curate directions.

1. Acetyl-CoA:acetyl-CoA C-acetyltransferase, EC 2.3.1.16, 2.3.1.9
   CoA + acetoacetyl-CoA(4-) <=> 2 acetyl-CoA(4-)  (intracellular)
   Genes: ACL_RS02520

2. L-lysine carboxy-lyase (cadaverine-forming), EC 4.1.1.18
   H(+) + L-lysinium(1+) <=> CO(2) + cadaverine  (intracellular)
   Genes: ACL_RS06520 or MetaCyc_GI40_1317_MONOMER

3. 4-Trimethylammoniobutanal:NAD+ 1-oxidoreductase, EC 1.2.1.3, 1.2.1.47
   H2O + NAD(+) + 4-trimethylammoniobutanal <=> 2 H(+) + NADH(2-) + 4-(trimethylammonio)butanoate  (intracellular)
   Genes: ACL_RS06580

Genes: ACL_RS02520, ACL_RS06520, MetaCyc_GI40_1317_MONOMER, ACL_RS06580